1,4-dichlorobenzene degradation in Nostoc punctiforme
Subsystem of Nostoc-punctiforme (paromita98/RECONSTRUCTION-OF-GENOME-SCALE-METABOLIC-MODEL), a genome-scale metabolic model of Nostoc punctiforme. It holds 13 reactions and 4 genes.

- H2O + 4-Carboxymethylenebut-2-en-4-olide => H+ + Maleylacetate in the cytosol. 4-Carboxymethylenebut-2-en-4-olide lactonohydrolase (EC 3.1.1.45), encoded by NC_010628_1_1606361_1607185.
- H+ + NADH + Maleylacetate => NAD + 3-Oxoadipate in the cytosol. 3-oxoadipate:NAD+ oxidoreductase (EC 1.3.1.32), encoded by NC_010628_1_1438454_1439893 or NC_010628_1_5750483_5749086 or NC_010628_1_6551377_6552798.
- H+ + NADPH + Maleylacetate => NADP + 3-Oxoadipate in the cytosol. 3-oxoadipate:NADP+ oxidoreductase (EC 1.3.1.32), encoded by NC_010628_1_1438454_1439893 or NC_010628_1_5750483_5749086 or NC_010628_1_6551377_6552798.
- H2O + 5-Fluoromuconolactone <=> 2 H+ + F- + Maleylacetate in the cytosol. 5-fluoromuconolactone lactonohydrolase (EC 3.1.1.45), encoded by NC_010628_1_1606361_1607185.
- H2O + 4-Fluoromuconolactone <=> 2 H+ + F- + Maleylacetate in the cytosol. 4-fluoromuconolactone lactonohydrolase (EC 3.1.1.45), encoded by NC_010628_1_1606361_1607185.
- H2O + Protoanemonin => H+ + cis-Acetylacrylate in the cytosol. Protoanemonin lactonohydrolase (EC 3.1.1.45), encoded by NC_010628_1_1606361_1607185.
- H2O + cis-2-Chlorodienelactone => H+ + 2-Chloromaleylacetate in the cytosol. rxn03801 (EC 3.1.1.45), encoded by NC_010628_1_1606361_1607185.
- H2O + 2,5-Dichloro-carboxymethylenebut-2-en-4-olide => H+ + 2,5-Dichloro-4-oxohex-2-enedioate in the cytosol. 4-carboxymethylenebut-2-en-4-olide lactonohydrolase (EC 3.1.1.45), encoded by NC_010628_1_1606361_1607185.
- H2O + trans-4-Carboxymethylenebut-2-en-4-olide => H+ + Maleylacetate in the cytosol. 4-carboxymethylenebut-2-en-4-olide lactonohydrolase (EC 3.1.1.45), encoded by NC_010628_1_1606361_1607185.
- H2O + 2,3,5-Trichlorodienelactone => H+ + 2,3,5-Trichloromaleylacetate in the cytosol. 2,3,5-trichlorodienelactone lactonohydrolase (EC 3.1.1.45), encoded by NC_010628_1_1606361_1607185.
- H2O + 3-Chloro-2-methyldienelactone => H+ + 3-Chloro-2-methylmaleylacetate in the cytosol. dienelactone hydrolase (EC 3.1.1.45), encoded by NC_010628_1_1606361_1607185.
- H2O + 2-Chloro-5-methyl-cis-dienelactone => H+ + 2-Chloro-5-methylmaleylacetate in the cytosol. dienelactone hydrolase (EC 3.1.1.45), encoded by NC_010628_1_1606361_1607185.
- H+ + NADH + 5-Methylmaleylacetate => NAD + 2-Methyl-3-oxoadipate in the cytosol. maleylacetate reductase (EC 1.3.1.32), encoded by NC_010628_1_1438454_1439893 or NC_010628_1_5750483_5749086 or NC_010628_1_6551377_6552798.